Organism: Homo sapiens

## Associated metabolites
PE(22:4(7Z,10Z,13Z,16Z)/14:1(9Z)); PE(22:4(7Z,10Z,13Z,16Z)/15:0); PE(22:4(7Z,10Z,13Z,16Z)/16:0); PE(22:4(7Z,10Z,13Z,16Z)/16:1(9Z)); PE(22:4(7Z,10Z,13Z,16Z)/18:0); PE(22:4(7Z,10Z,13Z,16Z)/18:1(11Z)); PE(22:4(7Z,10Z,13Z,16Z)/18:1(9Z)); PE(22:4(7Z,10Z,13Z,16Z)/18:2(9Z,12Z)); PE(22:4(7Z,10Z,13Z,16Z)/18:3(6Z,9Z,12Z)); PE(22:4(7Z,10Z,13Z,16Z)/18:3(9Z,12Z,15Z)); PE(22:4(7Z,10Z,13Z,16Z)/18:4(6Z,9Z,12Z,15Z)); PE(22:4(7Z,10Z,13Z,16Z)/20:0); PE(22:4(7Z,10Z,13Z,16Z)/20:1(11Z)); PE(22:4(7Z,10Z,13Z,16Z)/20:2(11Z,14Z)); PE(22:4(7Z,10Z,13Z,16Z)/20:3(5Z,8Z,11Z)); PE(22:4(7Z,10Z,13Z,16Z)/20:4(5Z,8Z,11Z,14Z)); PE(22:4(7Z,10Z,13Z,16Z)/20:4(8Z,11Z,14Z,17Z)); PE(22:4(7Z,10Z,13Z,16Z)/20:5(5Z,8Z,11Z,14Z,17Z)); PE(22:4(7Z,10Z,13Z,16Z)/22:0); PE(22:4(7Z,10Z,13Z,16Z)/22:1(13Z)); PE(22:4(7Z,10Z,13Z,16Z)/22:2(13Z,16Z)); PE(22:4(7Z,10Z,13Z,16Z)/22:4(7Z,10Z,13Z,16Z)); PE(22:4(7Z,10Z,13Z,16Z)/22:5(4Z,7Z,10Z,13Z,16Z)); PE(22:4(7Z,10Z,13Z,16Z)/22:5(7Z,10Z,13Z,16Z,19Z)); PE(22:4(7Z,10Z,13Z,16Z)/22:6(4Z,7Z,10Z,13Z,16Z,19Z)); PE(22:4(7Z,10Z,13Z,16Z)/24:0); PE(22:4(7Z,10Z,13Z,16Z)/24:1(15Z)); PE(22:4(7Z,10Z,13Z,16Z)/20:3(8Z,11Z,14Z)); PE(22:4(7Z,10Z,13Z,16Z)/P-16:0); PE(22:4(7Z,10Z,13Z,16Z)/P-18:0); PE(22:4(7Z,10Z,13Z,16Z)/P-18:1(11Z)); PE(22:4(7Z,10Z,13Z,16Z)/P-18:1(9Z)); PE(22:5(4Z,7Z,10Z,13Z,16Z)/14:0); PE(22:5(4Z,7Z,10Z,13Z,16Z)/14:1(9Z)); PE(22:5(4Z,7Z,10Z,13Z,16Z)/15:0); PE(22:5(4Z,7Z,10Z,13Z,16Z)/16:0); PE(22:5(4Z,7Z,10Z,13Z,16Z)/16:1(9Z)); PE(22:5(4Z,7Z,10Z,13Z,16Z)/18:0); PE(22:5(4Z,7Z,10Z,13Z,16Z)/18:1(11Z)); PE(22:5(4Z,7Z,10Z,13Z,16Z)/18:1(9Z)); PE(22:5(4Z,7Z,10Z,13Z,16Z)/18:2(9Z,12Z)); PE(22:5(4Z,7Z,10Z,13Z,16Z)/18:3(6Z,9Z,12Z)); PE(22:5(4Z,7Z,10Z,13Z,16Z)/18:3(9Z,12Z,15Z)); PE(22:5(4Z,7Z,10Z,13Z,16Z)/18:4(6Z,9Z,12Z,15Z)); PE(22:5(4Z,7Z,10Z,13Z,16Z)/20:0); PE(22:5(4Z,7Z,10Z,13Z,16Z)/20:1(11Z)); PE(22:5(4Z,7Z,10Z,13Z,16Z)/20:2(11Z,14Z)); PE(22:5(4Z,7Z,10Z,13Z,16Z)/20:3(5Z,8Z,11Z)); PE(22:5(4Z,7Z,10Z,13Z,16Z)/20:3(8Z,11Z,14Z)); PE(22:5(4Z,7Z,10Z,13Z,16Z)/20:4(5Z,8Z,11Z,14Z)); PE(22:5(4Z,7Z,10Z,13Z,16Z)/20:4(8Z,11Z,14Z,17Z)); PE(22:5(4Z,7Z,10Z,13Z,16Z)/20:5(5Z,8Z,11Z,14Z,17Z)); PE(22:5(4Z,7Z,10Z,13Z,16Z)/22:0); PE(22:5(4Z,7Z,10Z,13Z,16Z)/22:1(13Z)); PE(22:5(4Z,7Z,10Z,13Z,16Z)/22:2(13Z,16Z)); PE(22:5(4Z,7Z,10Z,13Z,16Z)/22:4(7Z,10Z,13Z,16Z)); PE(22:5(4Z,7Z,10Z,13Z,16Z)/22:5(4Z,7Z,10Z,13Z,16Z)); PE(22:5(4Z,7Z,10Z,13Z,16Z)/22:5(7Z,10Z,13Z,16Z,19Z)); PE(22:5(4Z,7Z,10Z,13Z,16Z)/22:6(4Z,7Z,10Z,13Z,16Z,19Z)); PE(22:5(4Z,7Z,10Z,13Z,16Z)/24:0); PE(22:5(4Z,7Z,10Z,13Z,16Z)/24:1(15Z)); PE(22:5(4Z,7Z,10Z,13Z,16Z)/P-16:0); PE(22:5(4Z,7Z,10Z,13Z,16Z)/P-18:0); PE(22:5(4Z,7Z,10Z,13Z,16Z)/P-18:1(11Z)); PE(22:5(4Z,7Z,10Z,13Z,16Z)/P-18:1(9Z)); PE(22:5(7Z,10Z,13Z,16Z,19Z)/14:0); PE(22:5(7Z,10Z,13Z,16Z,19Z)/14:1(9Z)); PE(22:5(7Z,10Z,13Z,16Z,19Z)/15:0); PE(22:5(7Z,10Z,13Z,16Z,19Z)/16:0); PE(22:5(7Z,10Z,13Z,16Z,19Z)/16:1(9Z)); PE(22:5(7Z,10Z,13Z,16Z,19Z)/18:0); PE(22:5(7Z,10Z,13Z,16Z,19Z)/18:1(11Z)); PE(22:5(7Z,10Z,13Z,16Z,19Z)/18:1(9Z)); PE(22:5(7Z,10Z,13Z,16Z,19Z)/18:2(9Z,12Z)); PE(22:5(7Z,10Z,13Z,16Z,19Z)/18:3(6Z,9Z,12Z)); PE(22:5(7Z,10Z,13Z,16Z,19Z)/18:3(9Z,12Z,15Z)); PE(22:5(7Z,10Z,13Z,16Z,19Z)/18:4(6Z,9Z,12Z,15Z)); PE(22:5(7Z,10Z,13Z,16Z,19Z)/20:0); PE(22:5(7Z,10Z,13Z,16Z,19Z)/20:1(11Z)); PE(22:5(7Z,10Z,13Z,16Z,19Z)/20:2(11Z,14Z)); PE(22:5(7Z,10Z,13Z,16Z,19Z)/20:3(5Z,8Z,11Z)); PE(22:5(7Z,10Z,13Z,16Z,19Z)/20:3(8Z,11Z,14Z)); PE(22:5(7Z,10Z,13Z,16Z,19Z)/20:4(5Z,8Z,11Z,14Z)); PE(22:5(7Z,10Z,13Z,16Z,19Z)/20:4(8Z,11Z,14Z,17Z)); PE(22:5(7Z,10Z,13Z,16Z,19Z)/20:5(5Z,8Z,11Z,14Z,17Z)); PE(22:5(7Z,10Z,13Z,16Z,19Z)/22:0); PE(22:5(7Z,10Z,13Z,16Z,19Z)/22:1(13Z)); PE(22:5(7Z,10Z,13Z,16Z,19Z)/22:2(13Z,16Z)); PE(22:5(7Z,10Z,13Z,16Z,19Z)/22:4(7Z,10Z,13Z,16Z)); PE(22:5(7Z,10Z,13Z,16Z,19Z)/22:5(4Z,7Z,10Z,13Z,16Z)); PE(22:5(7Z,10Z,13Z,16Z,19Z)/22:5(7Z,10Z,13Z,16Z,19Z)); PE(22:5(7Z,10Z,13Z,16Z,19Z)/22:6(4Z,7Z,10Z,13Z,16Z,19Z)); PE(22:5(7Z,10Z,13Z,16Z,19Z)/24:0); PE(22:5(7Z,10Z,13Z,16Z,19Z)/24:1(15Z)); PE(22:5(7Z,10Z,13Z,16Z,19Z)/P-16:0); PE(22:5(7Z,10Z,13Z,16Z,19Z)/P-18:0); PE(22:5(7Z,10Z,13Z,16Z,19Z)/P-18:1(11Z)); PE(22:5(7Z,10Z,13Z,16Z,19Z)/P-18:1(9Z)); PE(22:6(4Z,7Z,10Z,13Z,16Z,19Z)/14:0); PE(22:6(4Z,7Z,10Z,13Z,16Z,19Z)/14:1(9Z)); PE(22:6(4Z,7Z,10Z,13Z,16Z,19Z)/15:0); PE(22:6(4Z,7Z,10Z,13Z,16Z,19Z)/16:0); PE(22:6(4Z,7Z,10Z,13Z,16Z,19Z)/16:1(9Z)); PE(22:6(4Z,7Z,10Z,13Z,16Z,19Z)/18:0); PE(22:6(4Z,7Z,10Z,13Z,16Z,19Z)/18:1(11Z)); PE(22:6(4Z,7Z,10Z,13Z,16Z,19Z)/18:1(9Z)); PE(22:6(4Z,7Z,10Z,13Z,16Z,19Z)/18:2(9Z,12Z)); PE(22:6(4Z,7Z,10Z,13Z,16Z,19Z)/18:3(6Z,9Z,12Z)); PE(22:6(4Z,7Z,10Z,13Z,16Z,19Z)/18:3(9Z,12Z,15Z)); PE(22:6(4Z,7Z,10Z,13Z,16Z,19Z)/18:4(6Z,9Z,12Z,15Z)); PE(22:6(4Z,7Z,10Z,13Z,16Z,19Z)/20:0); PE(22:6(4Z,7Z,10Z,13Z,16Z,19Z)/20:1(11Z)); PE(22:6(4Z,7Z,10Z,13Z,16Z,19Z)/20:2(11Z,14Z)); PE(22:6(4Z,7Z,10Z,13Z,16Z,19Z)/20:3(5Z,8Z,11Z)); PE(22:6(4Z,7Z,10Z,13Z,16Z,19Z)/20:3(8Z,11Z,14Z)); PE(22:6(4Z,7Z,10Z,13Z,16Z,19Z)/20:4(5Z,8Z,11Z,14Z)); PE(22:6(4Z,7Z,10Z,13Z,16Z,19Z)/20:4(8Z,11Z,14Z,17Z)); PE(22:6(4Z,7Z,10Z,13Z,16Z,19Z)/20:5(5Z,8Z,11Z,14Z,17Z)); PE(22:6(4Z,7Z,10Z,13Z,16Z,19Z)/22:0); PE(22:6(4Z,7Z,10Z,13Z,16Z,19Z)/22:1(13Z)); PE(22:6(4Z,7Z,10Z,13Z,16Z,19Z)/22:2(13Z,16Z)); PE(22:6(4Z,7Z,10Z,13Z,16Z,19Z)/22:4(7Z,10Z,13Z,16Z)); PE(22:6(4Z,7Z,10Z,13Z,16Z,19Z)/22:5(4Z,7Z,10Z,13Z,16Z)); PE(22:6(4Z,7Z,10Z,13Z,16Z,19Z)/22:5(7Z,10Z,13Z,16Z,19Z)); PE(22:6(4Z,7Z,10Z,13Z,16Z,19Z)/22:6(4Z,7Z,10Z,13Z,16Z,19Z)); PE(22:6(4Z,7Z,10Z,13Z,16Z,19Z)/24:0); PE(22:6(4Z,7Z,10Z,13Z,16Z,19Z)/24:1(15Z)); PE(22:6(4Z,7Z,10Z,13Z,16Z,19Z)/P-16:0); PE(22:6(4Z,7Z,10Z,13Z,16Z,19Z)/P-18:0); PE(22:6(4Z,7Z,10Z,13Z,16Z,19Z)/P-18:1(11Z)); PE(22:6(4Z,7Z,10Z,13Z,16Z,19Z)/P-18:1(9Z)); PE(24:0/14:0); PE(24:0/14:1(9Z)); PE(24:0/15:0); PE(24:0/16:0); PE(24:0/16:1(9Z)); PE(24:0/18:0); PE(24:0/18:1(11Z)); PE(24:0/18:1(9Z)); PE(24:0/18:2(9Z,12Z)); PE(24:0/18:3(6Z,9Z,12Z)); PE(24:0/18:3(9Z,12Z,15Z)); PE(24:0/18:4(6Z,9Z,12Z,15Z)); PE(24:0/20:0); PE(24:0/20:1(11Z)); PE(24:0/20:2(11Z,14Z)); PE(24:0/20:3(5Z,8Z,11Z)); PE(24:0/20:3(8Z,11Z,14Z)); PE(24:0/20:4(5Z,8Z,11Z,14Z)); PE(24:0/20:4(8Z,11Z,14Z,17Z)); PE(24:0/20:5(5Z,8Z,11Z,14Z,17Z)); PE(24:0/22:0); PE(24:0/22:1(13Z)); PE(24:0/22:2(13Z,16Z)); PE(24:0/22:4(7Z,10Z,13Z,16Z)); PE(24:0/22:5(4Z,7Z,10Z,13Z,16Z)); PE(24:0/22:5(7Z,10Z,13Z,16Z,19Z)); PE(24:0/22:6(4Z,7Z,10Z,13Z,16Z,19Z)); PE(24:0/24:0); PE(24:0/24:1(15Z)); PE(24:0/P-16:0); PE(24:0/P-18:0); PE(24:0/P-18:1(11Z)); PE(24:0/P-18:1(9Z)); PE(24:1(15Z)/14:0); PE(24:1(15Z)/14:1(9Z)); PE(24:1(15Z)/15:0); PE(24:1(15Z)/16:0); PE(24:1(15Z)/16:1(9Z)); PE(24:1(15Z)/18:0); PE(24:1(15Z)/18:1(11Z)); PE(24:1(15Z)/18:1(9Z)); PE(24:1(15Z)/18:2(9Z,12Z)); PE(24:1(15Z)/18:3(6Z,9Z,12Z)); PE(24:1(15Z)/18:3(9Z,12Z,15Z)); PE(24:1(15Z)/18:4(6Z,9Z,12Z,15Z)); PE(24:1(15Z)/20:0); PE(24:1(15Z)/20:1(11Z)); PE(24:1(15Z)/20:2(11Z,14Z)); PE(24:1(15Z)/20:3(5Z,8Z,11Z)); PE(24:1(15Z)/20:3(8Z,11Z,14Z)); PE(24:1(15Z)/20:4(5Z,8Z,11Z,14Z)); PE(24:1(15Z)/20:4(8Z,11Z,14Z,17Z)); PE(24:1(15Z)/20:5(5Z,8Z,11Z,14Z,17Z)); PE(24:1(15Z)/22:0); PE(24:1(15Z)/22:1(13Z)); PE(24:1(15Z)/22:2(13Z,16Z)); PE(24:1(15Z)/22:4(7Z,10Z,13Z,16Z)); PE(24:1(15Z)/22:5(4Z,7Z,10Z,13Z,16Z)); PE(24:1(15Z)/22:5(7Z,10Z,13Z,16Z,19Z)); PE(24:1(15Z)/22:6(4Z,7Z,10Z,13Z,16Z,19Z)); PE(24:1(15Z)/24:0); PE(24:1(15Z)/24:1(15Z)); PE(24:1(15Z)/P-16:0); PE(24:1(15Z)/P-18:0); PE(24:1(15Z)/P-18:1(11Z)); PE(24:1(15Z)/P-18:1(9Z)); PE(P-16:0/14:0); PE(P-16:0/14:1(9Z)); PE(P-16:0/15:0); PE(P-16:0/16:0); PE(P-16:0/16:1(9Z)); PE(P-16:0/18:0); PEP-16:0/18:1(11Z)); PE(P-16:0/18:1(9Z)); PE(P-16:0/18:2(9Z,12Z)); PE(P-16:0/18:3(6Z,9Z,12Z)); PE(P-16:0/18:3(9Z,12Z,15Z)); PE(P-16:0/18:4(6Z,9Z,12Z,15Z)); PE(P-16:0/20:0); PE(P-16:0/20:1(11Z)); PE(P-16:0/20:2(11Z,14Z)); PE(P-16:0/20:3(5Z,8Z,11Z)); PE(P-16:0/20:3(8Z,11Z,14Z)); PE(P-16:0/20:4(5Z,8Z,11Z,14Z)); PE(P-16:0/20:4(8Z,11Z,14Z,17Z)); PE(P-16:0/20:5(5Z,8Z,11Z,14Z,17Z)); PE(P-16:0/22:0); PE(P-16:0/22:1(13Z)); PE(P-16:0/22:2(13Z,16Z)); PE(P-16:0/22:4(7Z,10Z,13Z,16Z)); PE(P-16:0/22:5(4Z,7Z,10Z,13Z,16Z)); PE(P-16:0/22:5(7Z,10Z,13Z,16Z,19Z)); PE(P-16:0/24:0); PE(P-16:0/24:1(15Z)); PE(P-18:0/14:0); PE(P-18:0/14:1(9Z)); PE(P-18:0/15:0); PE(P-18:0/16:0); PE(P-18:0/16:1(9Z)); PE(P-18:0/18:0); PE(P-18:0/18:1(11Z)); PE(P-18:0/18:1(9Z)); PE(P-18:0/18:2(9Z,12Z)); PE(P-18:0/18:3(6Z,9Z,12Z)); PE(P-18:0/18:3(9Z,12Z,15Z)); PE(P-18:0/18:4(6Z,9Z,12Z,15Z)); PE(P-18:0/20:0); PE(P-18:0/20:1(11Z)); PE(P-18:0/20:2(11Z,14Z)); PE(P-18:0/20:3(5Z,8Z,11Z)); PE(P-18:0/20:3(8Z,11Z,14Z)); PE(P-18:0/20:4(8Z,11Z,14Z,17Z)); PE(P-18:0/20:5(5Z,8Z,11Z,14Z,17Z)); PE(P-18:0/22:0); PE(P-18:0/22:1(13Z)); PE(P-18:0/22:2(13Z,16Z)); PE(P-18:0/22:4(7Z,10Z,13Z,16Z)); PE(P-18:0/22:5(4Z,7Z,10Z,13Z,16Z)); PE(P-18:0/22:5(7Z,10Z,13Z,16Z,19Z)); PE(P-18:0/22:6(4Z,7Z,10Z,13Z,16Z,19Z)); PE(P-18:0/24:0); PE(P-18:0/24:1(15Z)); PE(P-18:1(11Z)/14:0); PE(P-18:1(11Z)/14:1(9Z)); PE(P-18:1(11Z)/15:0); PE(P-18:1(11Z)/16:0); PE(P-18:1(11Z)/16:1(9Z)); PE(P-18:1(11Z)/18:0); PE(P-18:1(11Z)/18:1(11Z)); PE(P-18:1(11Z)/18:1(9Z)); PE(P-18:1(11Z)/18:2(9Z,12Z)); PE(P-18:1(11Z)/18:3(6Z,9Z,12Z)); PE(P-18:1(11Z)/18:3(9Z,12Z,15Z)); PE(P-18:1(11Z)/18:4(6Z,9Z,12Z,15Z)); PE(P-18:1(11Z)/20:0); PE(P-18:1(11Z)/20:1(11Z)); PE(P-18:1(11Z)/20:2(11Z,14Z)); PE(P-18:1(11Z)/20:3(5Z,8Z,11Z)); PE(P-18:1(11Z)/20:3(8Z,11Z,14Z)); PE(P-18:1(11Z)/20:4(5Z,8Z,11Z,14Z)); PE(P-18:1(11Z)/20:4(8Z,11Z,14Z,17Z)); PE(P-18:1(11Z)/20:5(5Z,8Z,11Z,14Z,17Z)); PE(P-18:1(11Z)/22:0); PE(P-18:1(11Z)/22:1(13Z)); PE(P-18:1(11Z)/22:2(13Z,16Z)); PE(P-18:1(11Z)/22:4(7Z,10Z,13Z,16Z)); PE(P-18:1(11Z)/22:5(4Z,7Z,10Z,13Z,16Z)); PE(P-18:1(11Z)/22:5(7Z,10Z,13Z,16Z,19Z)); PE(P-18:1(11Z)/22:6(4Z,7Z,10Z,13Z,16Z,19Z)); PE(P-18:1(11Z)/24:0); PE(P-18:1(11Z)/24:1(15Z)); PE(P-18:1(9Z)/14:0); PE(P-18:1(9Z)/14:1(9Z)); PE(P-18:1(9Z)/15:0); PE(P-18:1(9Z)/16:0); PE(P-18:1(9Z)/16:1(9Z)); PE(P-18:1(9Z)/18:0); PE(P-18:1(9Z)/18:1(11Z)); PE(P-18:1(9Z)/18:1(9Z)); PE(P-18:1(9Z)/18:2(9Z,12Z)); PE(P-18:1(9Z)/18:3(6Z,9Z,12Z)); PE(P-18:1(9Z)/18:3(9Z,12Z,15Z)); PE(P-18:1(9Z)/18:4(6Z,9Z,12Z,15Z)); PE(P-18:1(9Z)/20:0); PE(P-18:1(9Z)/20:1(11Z)); PE(P-18:1(9Z)/20:2(11Z,14Z)); PE(P-18:1(9Z)/20:3(5Z,8Z,11Z)); PE(P-18:1(9Z)/20:3(8Z,11Z,14Z)); PE(P-18:1(9Z)/20:4(5Z,8Z,11Z,14Z)); PE(P-18:1(9Z)/20:4(8Z,11Z,14Z,17Z)); PE(P-18:1(9Z)/20:5(5Z,8Z,11Z,14Z,17Z)); PE(P-18:1(9Z)/22:0); PE(P-18:1(9Z)/22:1(13Z)); PE(P-18:1(9Z)/22:2(13Z,16Z)); PE(P-18:1(9Z)/22:4(7Z,10Z,13Z,16Z)); PE(P-18:1(9Z)/22:5(4Z,7Z,10Z,13Z,16Z)); PE(P-18:1(9Z)/22:5(7Z,10Z,13Z,16Z,19Z)); PE(P-18:1(9Z)/22:6(4Z,7Z,10Z,13Z,16Z,19Z)); PE(P-18:1(9Z)/24:0); PE(P-18:1(9Z)/24:1(15Z)); Anandamide; LysoPE(P-16:0/0:0) (PMID 12486725); PE(O-16:0/18:1(9Z)) (PMID 12486725); PE(P-18:0/20:4(5Z,8Z,11Z,14Z)) (PMID 12486725); PE(P-16:0/22:6(4Z,7Z,10Z,13Z,16Z,19Z)) (PMID 12486725); PA(16:0/16:0); PA(16:0/18:1(11Z)); PA(16:0/18:1(9Z)); PA(16:0/18:2(9Z,12Z)); PA(18:0/18:2(9Z,12Z)); PA(18:1(11Z)/18:1(11Z)); PA(18:1(11Z)/18:1(9Z)); PA(18:1(9Z)/18:1(11Z)); PA(18:1(9Z)/18:1(9Z)); PA(O-16:0/18:0); PA(P-16:0/18:2(9Z,12Z)); PA(O-20:4(5Z,8Z,11Z,14Z)/2:0); Water; PA(10:0/13:0); PA(10:0/17:0); PA(10:0/18:1(12Z)-2OH(9,10)); PA(10:0/18:1(12Z)-O(9S,10R)); PA(10:0/18:1(9Z)-O(12,13)); PA(10:0/18:2(10E,12Z)+=O(9)); PA(10:0/18:2(9Z,11E)+=O(13)); PA(10:0/18:3(10,12,15)-OH(9)); PA(10:0/18:3(9,11,15)-OH(13)); PA(10:0/19:0); PA(10:0/20:3(5Z,11Z,14Z)-O(8,9)); PA(10:0/20:3(5Z,8Z,11Z)-O(14R,15S)); PA(10:0/20:3(5Z,8Z,14Z)-O(11S,12R)); PA(10:0/20:3(6,8,11)-OH(5)); PA(10:0/20:3(8Z,11Z,14Z)-2OH(5,6)); PA(10:0/20:3(8Z,11Z,14Z)-O(5,6)); PA(10:0/20:4(5E,8Z,12Z,14Z)-OH(11R)); PA(10:0/20:4(5Z,7E,11Z,14Z)-OH(9)); PA(10:0/20:4(5Z,8Z,10E,14Z)-OH(12S)); PA(10:0/20:4(5Z,8Z,11Z,13E)+=O(15)); PA(10:0/20:4(5Z,8Z,11Z,13E)-OH(15S)); PA(10:0/20:4(5Z,8Z,11Z,14Z)-OH(16R)); PA(10:0/20:4(5Z,8Z,11Z,14Z)-OH(17)); PA(10:0/20:4(5Z,8Z,11Z,14Z)-OH(18R)); PA(10:0/20:4(5Z,8Z,11Z,14Z)-OH(19S)); PA(10:0/20:4(5Z,8Z,11Z,14Z)-OH(20)); PA(10:0/20:4(6E,8Z,11Z,13E)-2OH(5S,15S)); PA(10:0/20:4(6E,8Z,11Z,14Z)+=O(5)); PA(10:0/20:4(6E,8Z,11Z,14Z)-OH(5S)); PA(10:0/20:4(6Z,8E,10E,14Z)-2OH(5S,12R)); PA(10:0/20:4(7E,9E,11Z,13E)-3OH(5S,6R,15S)); PA(10:0/20:4(8Z,11Z,14Z,17Z)-2OH(5S,6R)); PA(10:0/20:5(5Z,8Z,10E,14Z,17Z)-OH(12)); PA(10:0/20:5(5Z,8Z,11Z,14Z,16E)-OH(18)); PA(10:0/20:5(5Z,8Z,11Z,14Z,16E)-OH(18R)); PA(10:0/20:5(6E,8Z,11Z,14Z,17Z)-OH(5)); PA(10:0/20:5(7Z,9Z,11E,13E,17Z)-3OH(5,6,15)); PA(10:0/21:0); PA(10:0/22:0); PA(10:0/22:5(4Z,7Z,10Z,13Z,19Z)-O(16,17)); PA(10:0/22:6(4Z,7Z,10Z,12E,16Z,19Z)-OH(14)); PA(10:0/22:6(4Z,7Z,10Z,13E,15E,19Z)-OH(17)); PA(10:0/22:6(4Z,7Z,11E,13Z,15E,19Z)-2OH(10S,17)); PA(10:0/22:6(4Z,8Z,10Z,13Z,16Z,19Z)-OH(7)); PA(10:0/22:6(5Z,7Z,10Z,13Z,16Z,19Z)-OH(4)); PA(10:0/22:6(5Z,8E,10Z,13Z,15E,19Z)-2OH(7S, 17S)); PA(10:0/5-iso PGF2VI); PA(10:0/6 keto-PGF1alpha); PA(10:0/8:0); PA(10:0/a-13:0); PA(10:0/a-15:0); PA(10:0/a-17:0); PA(10:0/a-21:0); PA(10:0/a-25:0); PA(10:0/i-12:0); PA(10:0/i-13:0); PA(10:0/i-14:0); PA(10:0/i-15:0); PA(10:0/i-16:0); PA(10:0/i-17:0); PA(10:0/i-18:0); PA(10:0/i-19:0); PA(10:0/i-20:0); PA(10:0/i-21:0); PA(10:0/i-22:0); PA(10:0/i-24:0); PA(10:0/LTE4); PA(10:0/PGD1); PA(10:0/PGD2); PA(10:0/PGE1); PA(10:0/PGE2); PA(10:0/PGF1alpha); PA(10:0/PGF2alpha); PA(10:0/PGJ2); PA(10:0/TXB2); PA(12:0/18:1(12Z)-2OH(9,10)); PA(12:0/18:1(12Z)-O(9S,10R)); PA(12:0/18:1(9Z)-O(12,13)); PA(12:0/18:2(10E,12Z)+=O(9)); PA(12:0/18:2(9Z,11E)+=O(13)); PA(12:0/18:3(10,12,15)-OH(9)); PA(12:0/18:3(9,11,15)-OH(13)); PA(12:0/20:3(5Z,8Z,11Z)-O(14R,15S)); PA(12:0/20:3(5Z,8Z,14Z)-O(11S,12R)); PA(12:0/20:3(6,8,11)-OH(5)); PA(12:0/20:3(8Z,11Z,14Z)-2OH(5,6)); PA(12:0/20:3(8Z,11Z,14Z)-O(5,6)); PA(12:0/20:4(5E,8Z,12Z,14Z)-OH(11R)); PA(12:0/20:4(5Z,7E,11Z,14Z)-OH(9)); PA(12:0/20:4(5Z,8Z,10E,14Z)-OH(12S)); PA(12:0/20:4(5Z,8Z,11Z,13E)+=O(15)); PA(12:0/20:4(5Z,8Z,11Z,13E)-OH(15S)); PA(12:0/20:4(5Z,8Z,11Z,14Z)-OH(16R)); PA(12:0/20:4(5Z,8Z,11Z,14Z)-OH(17)); PA(12:0/20:4(5Z,8Z,11Z,14Z)-OH(18R)); PA(12:0/20:4(5Z,8Z,11Z,14Z)-OH(19S)); PA(12:0/20:4(5Z,8Z,11Z,14Z)-OH(20)); PA(12:0/20:4(6E,8Z,11Z,13E)-2OH(5S,15S)); PA(12:0/20:4(6E,8Z,11Z,14Z)+=O(5)); PA(12:0/20:4(6E,8Z,11Z,14Z)-OH(5S)); PA(12:0/20:4(6Z,8E,10E,14Z)-2OH(5S,12R)); PA(12:0/20:4(7E,9E,11Z,13E)-3OH(5S,6R,15S)); PA(12:0/20:4(8Z,11Z,14Z,17Z)-2OH(5S,6R)); PA(12:0/20:5(5Z,8Z,10E,14Z,17Z)-OH(12)); PA(12:0/20:5(5Z,8Z,11Z,14Z,16E)-OH(18)); PA(12:0/20:5(5Z,8Z,11Z,14Z,16E)-OH(18R)); PA(12:0/20:5(6E,8Z,11Z,14Z,17Z)-OH(5)); PA(12:0/20:5(7Z,9Z,11E,13E,17Z)-3OH(5,6,15)); PA(12:0/22:5(4Z,7Z,10Z,13Z,19Z)-O(16,17)); PA(12:0/22:6(4Z,7Z,10Z,12E,16Z,19Z)-OH(14)); PA(12:0/22:6(4Z,7Z,10Z,13E,15E,19Z)-OH(17)); PA(12:0/22:6(4Z,7Z,11E,13Z,15E,19Z)-2OH(10S,17)); PA(12:0/22:6(4Z,8Z,10Z,13Z,16Z,19Z)-OH(7)); PA(12:0/22:6(5Z,7Z,10Z,13Z,16Z,19Z)-OH(4)); PA(12:0/22:6(5Z,8E,10Z,13Z,15E,19Z)-2OH(7S, 17S)); PA(12:0/5-iso PGF2VI); PA(12:0/6 keto-PGF1alpha); PA(12:0/LTE4); PA(12:0/PGD1); PA(12:0/PGD2); PA(12:0/PGE1); PA(12:0/PGE2); PA(12:0/PGF1alpha); PA(12:0/PGF2alpha); PA(12:0/PGJ2); PA(12:0/TXB2); PA(13:0/18:1(12Z)-2OH(9,10)); PA(13:0/18:1(12Z)-O(9S,10R)); PA(13:0/18:1(9Z)-O(12,13)); PA(13:0/18:2(10E,12Z)+=O(9)); PA(13:0/18:2(9Z,11E)+=O(13)); PA(13:0/18:3(10,12,15)-OH(9)); PA(13:0/18:3(9,11,15)-OH(13)); PA(13:0/20:3(5Z,11Z,14Z)-O(8,9)); PA(13:0/20:3(5Z,8Z,11Z)-O(14R,15S)); PA(13:0/20:3(5Z,8Z,14Z)-O(11S,12R)); PA(13:0/20:3(6,8,11)-OH(5)); PA(13:0/20:3(8Z,11Z,14Z)-2OH(5,6)); PA(13:0/20:3(8Z,11Z,14Z)-O(5,6)); PA(13:0/20:4(5E,8Z,12Z,14Z)-OH(11R)); PA(13:0/20:4(5Z,7E,11Z,14Z)-OH(9)); PA(13:0/20:4(5Z,8Z,10E,14Z)-OH(12S)); PA(13:0/20:4(5Z,8Z,11Z,13E)+=O(15)); PA(13:0/20:4(5Z,8Z,11Z,13E)-OH(15S)); PA(13:0/20:4(5Z,8Z,11Z,14Z)-OH(16R)); PA(13:0/20:4(5Z,8Z,11Z,14Z)-OH(17)); PA(13:0/20:4(5Z,8Z,11Z,14Z)-OH(18R)); PA(13:0/20:4(5Z,8Z,11Z,14Z)-OH(19S)); PA(13:0/20:4(5Z,8Z,11Z,14Z)-OH(20)); PA(13:0/20:4(6E,8Z,11Z,13E)-2OH(5S,15S)); PA(13:0/20:4(6E,8Z,11Z,14Z)+=O(5)); PA(13:0/20:4(6E,8Z,11Z,14Z)-OH(5S)); PA(13:0/20:4(6Z,8E,10E,14Z)-2OH(5S,12R)); PA(13:0/20:4(7E,9E,11Z,13E)-3OH(5S,6R,15S)); PA(13:0/20:4(8Z,11Z,14Z,17Z)-2OH(5S,6R)); PA(13:0/20:5(5Z,8Z,10E,14Z,17Z)-OH(12)); PA(13:0/20:5(5Z,8Z,11Z,14Z,16E)-OH(18)); PA(13:0/20:5(5Z,8Z,11Z,14Z,16E)-OH(18R)); PA(13:0/20:5(6E,8Z,11Z,14Z,17Z)-OH(5)); PA(13:0/20:5(7Z,9Z,11E,13E,17Z)-3OH(5,6,15)); PA(13:0/22:5(4Z,7Z,10Z,13Z,19Z)-O(16,17)); PA(13:0/22:6(4Z,7Z,10Z,12E,16Z,19Z)-OH(14)); PA(13:0/22:6(4Z,7Z,10Z,13E,15E,19Z)-OH(17)); PA(13:0/22:6(4Z,7Z,11E,13Z,15E,19Z)-2OH(10S,17)); PA(13:0/22:6(4Z,8Z,10Z,13Z,16Z,19Z)-OH(7)); PA(13:0/22:6(5Z,7Z,10Z,13Z,16Z,19Z)-OH(4)); PA(13:0/22:6(5Z,8E,10Z,13Z,15E,19Z)-2OH(7S, 17S)); PA(13:0/5-iso PGF2VI); PA(13:0/6 keto-PGF1alpha); PA(13:0/LTE4); PA(13:0/PGD1); PA(13:0/PGD2); PA(13:0/PGE1); PA(13:0/PGE2); PA(13:0/PGF1alpha); PA(13:0/PGF2alpha); PA(13:0/PGJ2); PA(13:0/TXB2); PA(14:0/18:1(12Z)-2OH(9,10)); PA(14:0/18:1(12Z)-O(9S,10R)); PA(14:0/18:1(9Z)-O(12,13)); PA(14:0/18:2(10E,12Z)+=O(9)); PA(14:0/18:2(9Z,11E)+=O(13)); PA(14:0/18:2(9Z,12Z)); PA(14:0/18:3(10,12,15)-OH(9)); PA(14:0/18:3(6Z,9Z,12Z)); PA(14:0/18:3(9,11,15)-OH(13)); PA(14:0/18:3(9Z,12Z,15Z)); PA(14:0/18:4(6Z,9Z,12Z,15Z)); PA(14:0/20:0); PA(14:0/20:2(11Z,14Z)); PA(14:0/20:3(5Z,11Z,14Z)-O(8,9)); PA(14:0/20:3(5Z,8Z,11Z)); PA(14:0/20:3(5Z,8Z,11Z)-O(14R,15S)); PA(14:0/20:3(5Z,8Z,14Z)-O(11S,12R)); PA(14:0/20:3(6,8,11)-OH(5)); PA(14:0/20:3(8Z,11Z,14Z)); PA(14:0/20:3(8Z,11Z,14Z)-2OH(5,6)); PA(14:0/20:3(8Z,11Z,14Z)-O(5,6)); PA(14:0/20:4(5E,8Z,12Z,14Z)-OH(11R)); PA(14:0/20:4(5Z,7E,11Z,14Z)-OH(9)); PA(14:0/20:4(5Z,8Z,10E,14Z)-OH(12S)); PA(14:0/20:4(5Z,8Z,11Z,13E)+=O(15)); PA(14:0/20:4(5Z,8Z,11Z,13E)-OH(15S)); PA(14:0/20:4(5Z,8Z,11Z,14Z)); PA(14:0/20:4(5Z,8Z,11Z,14Z)-OH(16R)); PA(14:0/20:4(5Z,8Z,11Z,14Z)-OH(17)); PA(14:0/20:4(5Z,8Z,11Z,14Z)-OH(18R)); PA(14:0/20:4(5Z,8Z,11Z,14Z)-OH(19S)); PA(14:0/20:4(5Z,8Z,11Z,14Z)-OH(20)); PA(14:0/20:4(6E,8Z,11Z,13E)-2OH(5S,15S)); PA(14:0/20:4(6E,8Z,11Z,14Z)+=O(5)); PA(14:0/20:4(6E,8Z,11Z,14Z)-OH(5S)); PA(14:0/20:4(6Z,8E,10E,14Z)-2OH(5S,12R)); PA(14:0/20:4(7E,9E,11Z,13E)-3OH(5S,6R,15S)); PA(14:0/20:4(8Z,11Z,14Z,17Z)); PA(14:0/20:4(8Z,11Z,14Z,17Z)-2OH(5S,6R)); PA(14:0/20:5(5Z,8Z,10E,14Z,17Z)-OH(12)); PA(14:0/20:5(5Z,8Z,11Z,14Z,16E)-OH(18)); PA(14:0/20:5(5Z,8Z,11Z,14Z,16E)-OH(18R)); PA(14:0/20:5(5Z,8Z,11Z,14Z,17Z)); PA(14:0/20:5(6E,8Z,11Z,14Z,17Z)-OH(5)); PA(14:0/20:5(7Z,9Z,11E,13E,17Z)-3OH(5,6,15)); PA(14:0/22:0); PA(14:0/22:1(13Z)); PA(14:0/22:2(13Z,16Z)); PA(14:0/22:4(7Z,10Z,13Z,16Z)); PA(14:0/22:5(4Z,7Z,10Z,13Z,16Z)); PA(14:0/22:5(4Z,7Z,10Z,13Z,19Z)-O(16,17)); PA(14:0/22:5(7Z,10Z,13Z,16Z,19Z)); PA(14:0/22:6(4Z,7Z,10Z,12E,16Z,19Z)-OH(14)); PA(14:0/22:6(4Z,7Z,10Z,13E,15E,19Z)-OH(17)); PA(14:0/22:6(4Z,7Z,10Z,13Z,16Z,19Z)); PA(14:0/22:6(4Z,7Z,11E,13Z,15E,19Z)-2OH(10S,17)); PA(14:0/22:6(4Z,8Z,10Z,13Z,16Z,19Z)-OH(7)); PA(14:0/22:6(5Z,7Z,10Z,13Z,16Z,19Z)-OH(4)); PA(14:0/22:6(5Z,8E,10Z,13Z,15E,19Z)-2OH(7S, 17S)); PA(14:0/24:0); PA(14:0/24:1(15Z)); PA(14:0/5-iso PGF2VI); PA(14:0/6 keto-PGF1alpha); PA(14:0/LTE4); PA(14:0/PGD1); PA(14:0/PGD2); PA(14:0/PGE1); PA(14:0/PGE2); PA(14:0/PGF1alpha); PA(14:0/PGF2alpha); PA(14:0/PGJ2); PA(14:0/TXB2); PA(14:1(9Z)/14:0); PA(14:1(9Z)/18:1(12Z)-2OH(9,10)); PA(14:1(9Z)/18:1(12Z)-O(9S,10R)); PA(14:1(9Z)/18:1(9Z)-O(12,13)); PA(14:1(9Z)/18:2(10E,12Z)+=O(9)); PA(14:1(9Z)/18:2(9Z,11E)+=O(13)); PA(14:1(9Z)/18:2(9Z,12Z)); PA(14:1(9Z)/18:3(10,12,15)-OH(9)); PA(14:1(9Z)/18:3(6Z,9Z,12Z)); PA(14:1(9Z)/18:3(9,11,15)-OH(13)); PA(14:1(9Z)/18:3(9Z,12Z,15Z)); PA(14:1(9Z)/18:4(6Z,9Z,12Z,15Z)); PA(14:1(9Z)/20:2(11Z,14Z)); PA(14:1(9Z)/20:3(5Z,11Z,14Z)-O(8,9)); PA(14:1(9Z)/20:3(5Z,8Z,11Z)); PA(14:1(9Z)/20:3(5Z,8Z,11Z)-O(14R,15S)); PA(14:1(9Z)/20:3(5Z,8Z,14Z)-O(11S,12R)); PA(14:1(9Z)/20:3(6,8,11)-OH(5)); PA(14:1(9Z)/20:3(8Z,11Z,14Z)); PA(14:1(9Z)/20:3(8Z,11Z,14Z)-2OH(5,6)); PA(14:1(9Z)/20:3(8Z,11Z,14Z)-O(5,6)); PA(14:1(9Z)/20:4(5E,8Z,12Z,14Z)-OH(11R)); PA(14:1(9Z)/20:4(5Z,7E,11Z,14Z)-OH(9)); PA(14:1(9Z)/20:4(5Z,8Z,10E,14Z)-OH(12S)); PA(14:1(9Z)/20:4(5Z,8Z,11Z,13E)+=O(15)); PA(14:1(9Z)/20:4(5Z,8Z,11Z,13E)-OH(15S)); PA(14:1(9Z)/20:4(5Z,8Z,11Z,14Z)); PA(14:1(9Z)/20:4(5Z,8Z,11Z,14Z)-OH(16R)); PA(14:1(9Z)/20:4(5Z,8Z,11Z,14Z)-OH(17)); PA(14:1(9Z)/20:4(5Z,8Z,11Z,14Z)-OH(18R)); PA(14:1(9Z)/20:4(5Z,8Z,11Z,14Z)-OH(19S)); PA(14:1(9Z)/20:4(5Z,8Z,11Z,14Z)-OH(20)); PA(14:1(9Z)/20:4(6E,8Z,11Z,13E)-2OH(5S,15S)); PA(14:1(9Z)/20:4(6E,8Z,11Z,14Z)+=O(5)); PA(14:1(9Z)/20:4(6E,8Z,11Z,14Z)-OH(5S)); PA(14:1(9Z)/20:4(6Z,8E,10E,14Z)-2OH(5S,12R)); PA(14:1(9Z)/20:4(7E,9E,11Z,13E)-3OH(5S,6R,15S)); PA(14:1(9Z)/20:4(8Z,11Z,14Z,17Z)); PA(14:1(9Z)/20:4(8Z,11Z,14Z,17Z)-2OH(5S,6R)); PA(14:1(9Z)/20:5(5Z,8Z,10E,14Z,17Z)-OH(12)); PA(14:1(9Z)/20:5(5Z,8Z,11Z,14Z,16E)-OH(18)); PA(14:1(9Z)/20:5(5Z,8Z,11Z,14Z,16E)-OH(18R)); PA(14:1(9Z)/20:5(5Z,8Z,11Z,14Z,17Z)); PA(14:1(9Z)/20:5(6E,8Z,11Z,14Z,17Z)-OH(5)); PA(14:1(9Z)/20:5(7Z,9Z,11E,13E,17Z)-3OH(5,6,15)); PA(14:1(9Z)/22:1(13Z)); PA(14:1(9Z)/22:2(13Z,16Z)); PA(14:1(9Z)/22:4(7Z,10Z,13Z,16Z)); PA(14:1(9Z)/22:5(4Z,7Z,10Z,13Z,16Z)); PA(14:1(9Z)/22:5(4Z,7Z,10Z,13Z,19Z)-O(16,17)); PA(14:1(9Z)/22:5(7Z,10Z,13Z,16Z,19Z)); PA(14:1(9Z)/22:6(4Z,7Z,10Z,12E,16Z,19Z)-OH(14)); PA(14:1(9Z)/22:6(4Z,7Z,10Z,13E,15E,19Z)-OH(17)); PA(14:1(9Z)/22:6(4Z,7Z,10Z,13Z,16Z,19Z)); PA(14:1(9Z)/22:6(4Z,7Z,11E,13Z,15E,19Z)-2OH(10S,17)); PA(14:1(9Z)/22:6(4Z,8Z,10Z,13Z,16Z,19Z)-OH(7)); PA(14:1(9Z)/22:6(5Z,7Z,10Z,13Z,16Z,19Z)-OH(4)); PA(14:1(9Z)/22:6(5Z,8E,10Z,13Z,15E,19Z)-2OH(7S, 17S)); PA(14:1(9Z)/24:0); PA(14:1(9Z)/24:1(15Z)); PA(14:1(9Z)/5-iso PGF2VI); PA(14:1(9Z)/6 keto-PGF1alpha); PA(14:1(9Z)/LTE4); PA(14:1(9Z)/PGD1); PA(14:1(9Z)/PGD2); PA(14:1(9Z)/PGE1); PA(14:1(9Z)/PGE2); PA(14:1(9Z)/PGF1alpha); PA(14:1(9Z)/PGF2alpha); PA(14:1(9Z)/PGJ2); PA(14:1(9Z)/TXB2); PA(15:0/14:0); PA(15:0/14:1(9Z)); PA(15:0/18:0); PA(15:0/18:1(12Z)-2OH(9,10)); PA(15:0/18:1(12Z)-O(9S,10R)); PA(15:0/18:1(9Z)-O(12,13)); PA(15:0/18:2(10E,12Z)+=O(9)); PA(15:0/18:2(9Z,11E)+=O(13)); PA(15:0/18:2(9Z,12Z)); PA(15:0/18:3(10,12,15)-OH(9)); PA(15:0/18:3(6Z,9Z,12Z)); PA(15:0/18:3(9,11,15)-OH(13)); PA(15:0/18:3(9Z,12Z,15Z)); PA(15:0/18:4(6Z,9Z,12Z,15Z)); PA(15:0/20:0); PA(15:0/20:2(11Z,14Z)); PA(15:0/20:3(5Z,11Z,14Z)-O(8,9)); PA(15:0/20:3(5Z,8Z,11Z)); PA(15:0/20:3(5Z,8Z,11Z)-O(14R,15S)); PA(15:0/20:3(5Z,8Z,14Z)-O(11S,12R)); PA(15:0/20:3(6,8,11)-OH(5)); PA(15:0/20:3(8Z,11Z,14Z)); PA(15:0/20:3(8Z,11Z,14Z)-2OH(5,6)); PA(15:0/20:3(8Z,11Z,14Z)-O(5,6)); PA(15:0/20:4(5E,8Z,12Z,14Z)-OH(11R)); PA(15:0/20:4(5Z,7E,11Z,14Z)-OH(9)); PA(15:0/20:4(5Z,8Z,10E,14Z)-OH(12S)); PA(15:0/20:4(5Z,8Z,11Z,13E)+=O(15)); PA(15:0/20:4(5Z,8Z,11Z,13E)-OH(15S)); PA(15:0/20:4(5Z,8Z,11Z,14Z)); PA(15:0/20:4(5Z,8Z,11Z,14Z)-OH(16R)); PA(15:0/20:4(5Z,8Z,11Z,14Z)-OH(17)); PA(15:0/20:4(5Z,8Z,11Z,14Z)-OH(18R)); PA(15:0/20:4(5Z,8Z,11Z,14Z)-OH(19S)); PA(15:0/20:4(5Z,8Z,11Z,14Z)-OH(20)); PA(15:0/20:4(6E,8Z,11Z,13E)-2OH(5S,15S)); PA(15:0/20:4(6E,8Z,11Z,14Z)+=O(5)); PA(15:0/20:4(6E,8Z,11Z,14Z)-OH(5S)); PA(15:0/20:4(6Z,8E,10E,14Z)-2OH(5S,12R)); PA(15:0/20:4(7E,9E,11Z,13E)-3OH(5S,6R,15S)); PA(15:0/20:4(8Z,11Z,14Z,17Z)); PA(15:0/20:4(8Z,11Z,14Z,17Z)-2OH(5S,6R)); PA(15:0/20:5(5Z,8Z,10E,14Z,17Z)-OH(12)); PA(15:0/20:5(5Z,8Z,11Z,14Z,16E)-OH(18)); PA(15:0/20:5(5Z,8Z,11Z,14Z,16E)-OH(18R)); PA(15:0/20:5(5Z,8Z,11Z,14Z,17Z)); PA(15:0/20:5(6E,8Z,11Z,14Z,17Z)-OH(5)); PA(15:0/20:5(7Z,9Z,11E,13E,17Z)-3OH(5,6,15)); PA(15:0/22:0); PA(15:0/22:1(13Z)); PA(15:0/22:2(13Z,16Z)); PA(15:0/22:4(7Z,10Z,13Z,16Z)); PA(15:0/22:5(4Z,7Z,10Z,13Z,16Z)); PA(15:0/22:5(4Z,7Z,10Z,13Z,19Z)-O(16,17)); PA(15:0/22:5(7Z,10Z,13Z,16Z,19Z)); PA(15:0/22:6(4Z,7Z,10Z,12E,16Z,19Z)-OH(14)); PA(15:0/22:6(4Z,7Z,10Z,13E,15E,19Z)-OH(17)); PA(15:0/22:6(4Z,7Z,10Z,13Z,16Z,19Z)); PA(15:0/22:6(4Z,7Z,11E,13Z,15E,19Z)-2OH(10S,17)); PA(15:0/22:6(4Z,8Z,10Z,13Z,16Z,19Z)-OH(7)); PA(15:0/22:6(5Z,7Z,10Z,13Z,16Z,19Z)-OH(4)); PA(15:0/22:6(5Z,8E,10Z,13Z,15E,19Z)-2OH(7S, 17S)); PA(15:0/24:0); PA(15:0/24:1(15Z)); PA(15:0/5-iso PGF2VI); PA(15:0/6 keto-PGF1alpha); PA(15:0/LTE4); PA(15:0/PGD1); PA(15:0/PGD2); PA(15:0/PGE1)

Protein: N-acyl-phosphatidylethanolamine-hydrolyzing phospholipase D (gene NAPEPLD, UniProt Q6IQ20, HMDBP07303, locus 7q22.1); also called N-acyl phosphatidylethanolamine phospholipase D, NAPE-PLD, NAPE-hydrolyzing phospholipase D (part 2 of 13)